A KEGG organism pathway
Organism: Halobacterium sp. GSL-19 (Prokaryotes > Archaea > Methanobacteriota > Halobacterium) (part 4 of 5)
Genes are placed on KEGG's reference pathway by orthology. The organism may not use every step.

[Further reactions]
  trans,trans-Farnesyl diphosphate <=> Presqualene diphosphate. 2 trans,trans-Farnesyl diphosphate <=> Diphosphate + Presqualene diphosphate (R00702, EC 2.5.1.21). Catalysed by farnesyl-diphosphate farnesyltransferase: JT689_04105.
  Presqualene diphosphate <=> Squalene. Presqualene diphosphate + NADPH + H+ <=> Diphosphate + Squalene + NADP+ (R02872, EC 2.5.1.21). Catalysed by farnesyl-diphosphate farnesyltransferase: JT689_04105.
  3-Oxo-OPC8-CoA <=> OPC6-CoA. OPC6-CoA + Acetyl-CoA <=> CoA + 3-Oxo-OPC8-CoA (R07891, EC 2.3.1.16). Catalysed by acetyl-CoA acyltransferase: JT689_09635.
  3-Oxo-OPC6-CoA <=> OPC4-CoA. OPC4-CoA + Acetyl-CoA <=> CoA + 3-Oxo-OPC6-CoA (R07895, EC 2.3.1.16). Catalysed by acetyl-CoA acyltransferase: JT689_09635.
  3-Oxo-OPC4-CoA <=> (+)-7-Isojasmonic acid CoA. (+)-7-Isojasmonic acid CoA + Acetyl-CoA <=> CoA + 3-Oxo-OPC4-CoA (R07899, EC 2.3.1.16). Catalysed by acetyl-CoA acyltransferase: JT689_09635.
  (2S)-Ethylmalonyl-CoA <=> (2R)-Ethylmalonyl-CoA (R09979, EC 5.1.99.1). Catalysed by methylmalonyl-CoA/ethylmalonyl-CoA epimerase: mce.
  D-Fructose 1,6-bisphosphate <=> D-Fructose 6-phosphate. D-Fructose 1,6-bisphosphate + H2O <=> D-Fructose 6-phosphate + Orthophosphate (R00762, EC 3.1.3.11). Catalysed by fructose-1,6-bisphosphatase I: JT689_04125.
  D-Erythrose 4-phosphate + Glycerone phosphate <=> Sedoheptulose 1,7-bisphosphate. Sedoheptulose 1,7-bisphosphate <=> Glycerone phosphate + D-Erythrose 4-phosphate (R01829, EC 4.1.2.13). Catalysed by fructose-bisphosphate aldolase, class I: JT689_04120.
  D-Ribose 5-phosphate <=> D-Ribulose 5-phosphate (R01056, EC 5.3.1.6). Catalysed by ribose 5-phosphate isomerase A: rpiA (JT689_10520).
  7,8-Dihydroneopterin 3'-triphosphate <=> 7,8-Dihydroneopterin. 7,8-Dihydroneopterin 3'-triphosphate + 3 H2O <=> 7,8-Dihydroneopterin + 3 Orthophosphate (R04620, EC 3.1.3.1). Catalysed by alkaline phosphatase: JT689_00615.
  7,8-Dihydroneopterin <=> 6-(Hydroxymethyl)-7,8-dihydropterin. 7,8-Dihydroneopterin <=> Glycolaldehyde + 6-(Hydroxymethyl)-7,8-dihydropterin (R03504, EC 4.1.2.25). Catalysed by dihydroneopterin aldolase: JT689_01930.
  6-(Hydroxymethyl)-7,8-dihydropterin <=> 6-Hydroxymethyl-7,8-dihydropterin diphosphate. ATP + 6-(Hydroxymethyl)-7,8-dihydropterin <=> AMP + 6-Hydroxymethyl-7,8-dihydropterin diphosphate (R03503, EC 2.7.6.3). Catalysed by 2-amino-4-hydroxy-6-hydroxymethyldihydropteridine diphosphokinase: JT689_06795.
  6-(Hydroxymethyl)-7,8-dihydropterin <=> Dihydropteroate. 6-(Hydroxymethyl)-7,8-dihydropterin + 4-Aminobenzoate <=> Dihydropteroate + H2O (R03066, EC 2.5.1.15). Catalysed by dihydropteroate synthase: JT689_06800; dihydrofolate synthase / dihydropteroate synthase: folP (JT689_03020).
  6-Hydroxymethyl-7,8-dihydropterin diphosphate <=> Dihydropteroate. 6-Hydroxymethyl-7,8-dihydropterin diphosphate + 4-Aminobenzoate <=> Diphosphate + Dihydropteroate (R03067, EC 2.5.1.15). Catalysed by dihydropteroate synthase: JT689_06800; dihydrofolate synthase / dihydropteroate synthase: folP.
  Dihydropteroate <=> Dihydrofolate. ATP + Dihydropteroate + L-Glutamate <=> ADP + Orthophosphate + Dihydrofolate (R02237, EC 6.3.2.12). Catalysed by dihydrofolate synthase / dihydropteroate synthase: folP.
  5'-Methylthioadenosine <=> S-Methyl-5-thio-D-ribose 1-phosphate. 5'-Methylthioadenosine + Orthophosphate <=> Adenine + S-Methyl-5-thio-D-ribose 1-phosphate (R01402, EC 2.4.2.28). Catalysed by 5'-methylthioadenosine phosphorylase: mtnP (JT689_02745).
  Geranylgeranyl diphosphate <=> Prephytoene diphosphate. 2 Geranylgeranyl diphosphate <=> Diphosphate + Prephytoene diphosphate (R02065, EC 2.5.1.32). Catalysed by 15-cis-phytoene synthase: JT689_07250, JT689_08115.
  Prephytoene diphosphate <=> 15-cis-Phytoene. Prephytoene diphosphate <=> Diphosphate + 15-cis-Phytoene (R04218, EC 2.5.1.32). Catalysed by 15-cis-phytoene synthase: JT689_07250, JT689_08115.
  (S)-3-Methyl-2-oxopentanoic acid <=> L-Isoleucine. L-Isoleucine + 2-Oxoglutarate <=> (S)-3-Methyl-2-oxopentanoic acid + L-Glutamate (R02199, EC 2.6.1.42). Catalysed by branched-chain amino acid aminotransferase: JT689_02920, JT689_09880.
  Glutaryl-CoA <=> Crotonoyl-CoA. Glutaryl-CoA + Electron-transferring flavoprotein <=> Crotonoyl-CoA + Reduced electron-transferring flavoprotein + CO2 (R02488, EC 1.3.8.6). Catalysed by glutaryl-CoA dehydrogenase: JT689_11530.
  alpha-D-Glucose 6-phosphate <=> beta-D-Glucose 6-phosphate (R02739, EC 5.3.1.9). Catalysed by glucose-6-phosphate isomerase: JT689_09355.
  L-Glutamate <=> L-Glutamyl-tRNA(Glu). tRNA(Glu) + L-Glutamate + ATP <=> L-Glutamyl-tRNA(Glu) + Diphosphate + AMP (R05578, EC 6.1.1.17). Catalysed by glutamyl-tRNA synthetase: JT689_06020.
  2-Phosphoglycolate <=> Glycolate. 2-Phosphoglycolate + H2O <=> Glycolate + Orthophosphate (R01334, EC 3.1.3.18). Catalysed by phosphoglycolate phosphatase: JT689_07345, JT689_08485; phosphoglycolate phosphatase: JT689_04245.
  3-Ketoglutaryl-[acp] methyl ester <=> 3-Hydroxyglutaryl-[acp] methyl ester. 3-Ketoglutaryl-[acp] methyl ester + NADPH + H+ <=> 3-Hydroxyglutaryl-[acp] methyl ester + NADP+ (R10116, EC 1.1.1.100). Catalysed by 3-oxoacyl-[acyl-carrier protein] reductase: JT689_10050.
  3-Ketopimeloyl-[acp] methyl ester <=> 3-Hydroxypimeloyl-[acp] methyl ester. 3-Ketopimeloyl-[acp] methyl ester + NADPH + H+ <=> 3-Hydroxypimeloyl-[acp] methyl ester + NADP+ (R10120, EC 1.1.1.100). Catalysed by 3-oxoacyl-[acyl-carrier protein] reductase: JT689_10050.
  Adenylyl-[sulfur-carrier protein] <=> Thiocarboxy-[sulfur-carrier protein]. [Enzyme]-S-sulfanylcysteine + Adenylyl-[sulfur-carrier protein] + Reduced acceptor <=> AMP + Thiocarboxy-[sulfur-carrier protein] + [Enzyme]-cysteine + Acceptor (R07461, EC 2.8.1.4). Catalysed by tRNA uracil 4-sulfurtransferase: JT689_06620.
  (3S)-3-Hydroxyadipyl-CoA <=> 3-Oxoadipyl-CoA. (3S)-3-Hydroxyadipyl-CoA + NAD+ <=> 3-Oxoadipyl-CoA + NADH + H+ (R06941, EC 1.1.1.157). Catalysed by 3-hydroxybutyryl-CoA dehydrogenase: JT689_04110.
  3-Oxoadipyl-CoA <=> Succinyl-CoA. Succinyl-CoA + Acetyl-CoA <=> CoA + 3-Oxoadipyl-CoA (R00829, EC 2.3.1.16). Catalysed by acetyl-CoA acyltransferase: JT689_09635.
  3-Hydroxy-L-kynurenine <=> 3-Hydroxyanthranilate. 3-Hydroxy-L-kynurenine + H2O <=> 3-Hydroxyanthranilate + L-Alanine (R02668, EC 3.7.1.3). Catalysed by kynureninase: JT689_05010.
  L-Leucine <=> 4-Methyl-2-oxopentanoate. L-Leucine + 2-Oxoglutarate <=> 4-Methyl-2-oxopentanoate + L-Glutamate (R01090, EC 2.6.1.42). Catalysed by branched-chain amino acid aminotransferase: JT689_02920, JT689_09880.
  Oxaloacetate <=> L-Aspartate. L-Aspartate + 2-Oxoglutarate <=> Oxaloacetate + L-Glutamate (R00355, EC 2.6.1.1). Catalysed by aspartate aminotransferase: JT689_03375, JT689_03900.
  5-Formyl-5,6,7,8-tetrahydromethanopterin <=> 5,10-Methenyltetrahydromethanopterin. 5,10-Methenyltetrahydromethanopterin + H2O <=> 5-Formyl-5,6,7,8-tetrahydromethanopterin + H+ (R03464, EC 3.5.4.27). Catalysed by methenyltetrahydromethanopterin cyclohydrolase: JT689_08135.
  Indoleglycerol phosphate <=> Indole. Indoleglycerol phosphate <=> Indole + D-Glyceraldehyde 3-phosphate (R02340, EC 4.2.1.20). Catalysed by tryptophan synthase alpha chain: JT689_02630; tryptophan synthase beta chain: trpB.
  7,8-Dihydroneopterin 3'-triphosphate <=> 6-Carboxy-5,6,7,8-tetrahydropterin. 7,8-Dihydroneopterin 3'-triphosphate + H2O <=> 6-Carboxy-5,6,7,8-tetrahydropterin + Acetaldehyde + Triphosphate (R09959, EC 4.1.2.50). Catalysed by 6-pyruvoyltetrahydropterin/6-carboxytetrahydropterin synthase: JT689_00635, JT689_05440.
  6-Carboxy-5,6,7,8-tetrahydropterin <=> 7-Carboxy-7-carbaguanine. 6-Carboxy-5,6,7,8-tetrahydropterin <=> 7-Carboxy-7-carbaguanine + Ammonia (R10002, EC 4.3.99.3). Catalysed by 7-carboxy-7-deazaguanine synthase: JT689_00630.
  7-Carboxy-7-carbaguanine <=> 7-Cyano-7-carbaguanine. 2 ATP + Ammonia + 7-Carboxy-7-carbaguanine <=> 2 AMP + 2 Diphosphate + 7-Cyano-7-carbaguanine (R09978, EC 6.3.4.20). Catalysed by 7-cyano-7-deazaguanine synthase: queC (JT689_00625).
  Acetate <=> Acetyl-CoA. ATP + Acetate + CoA <=> AMP + Diphosphate + Acetyl-CoA (R00235, EC 6.2.1.1). Catalysed by acetyl-CoA synthetase: JT689_03305, acs (JT689_05320).
  IMP <=> Inosine. IMP + H2O <=> Inosine + Orthophosphate (R01126, EC 3.1.3.5). Catalysed by 5'/3'-nucleotidase: surE (JT689_06395).
  AMP <=> Adenosine. AMP + H2O <=> Adenosine + Orthophosphate (R00183, EC 3.1.3.5). Catalysed by 5'/3'-nucleotidase: surE.
  Thiamin monophosphate <=> Thiamine. Thiamin monophosphate + H2O <=> Thiamine + Orthophosphate (R02135, EC 3.1.3.1). Catalysed by alkaline phosphatase: JT689_00615.
  2-trans,6-trans-Farnesal <=> Farnesoic acid. 2-trans,6-trans-Farnesal + NAD+ + H2O <=> Farnesoic acid + NADH + H+ (R08146, EC 1.2.1.3). Catalysed by aldehyde dehydrogenase (NAD+): JT689_04460, JT689_11610.
  L-Threonine <=> 2-Oxobutanoate. L-Threonine <=> 2-Oxobutanoate + Ammonia (R00996, EC 4.3.1.19). Catalysed by threonine dehydratase: ilvA (JT689_09790).
  L-Homocysteine <=> L-Cystathionine. O-Acetyl-L-serine + L-Homocysteine <=> L-Cystathionine + Acetate (R10305, EC 2.5.1.134). Catalysed by cystathionine beta-synthase (O-acetyl-L-serine): JT689_03820.
  L-Cystathionine <=> L-Cysteine. L-Cystathionine + H2O <=> L-Cysteine + Ammonia + 2-Oxobutanoate (R01001, EC 4.4.1.1). Catalysed by cystathionine gamma-lyase: JT689_04550, JT689_06095.
  7,8-Dihydroneopterin 3'-triphosphate <=> 6-Pyruvoyltetrahydropterin. 7,8-Dihydroneopterin 3'-triphosphate <=> 6-Pyruvoyltetrahydropterin + Triphosphate (R04286, EC 4.2.3.12). Catalysed by 6-pyruvoyltetrahydropterin/6-carboxytetrahydropterin synthase: JT689_00635, JT689_05440.
  L-Tyrosine <=> Tyramine. L-Tyrosine <=> Tyramine + CO2 (R00736, EC 4.1.1.25). Catalysed by tyrosine decarboxylase / aspartate 1-decarboxylase: mfnA.
  Ammonia <=> L-Glutamine. ATP + L-Glutamate + Ammonia <=> ADP + Orthophosphate + L-Glutamine (R00253, EC 6.3.1.2). Catalysed by glutamine synthetase: glnA (JT689_09755).
  Very-long-chain acyl-CoA <=> Very-long-chain alpha-carboxyacyl-CoA. ATP + Very-long-chain acyl-CoA + HCO3- <=> ADP + Orthophosphate + Very-long-chain alpha-carboxyacyl-CoA (R13256, EC 6.4.1.-). Catalysed by acetyl-CoA/propionyl-CoA/long-chain acyl-CoA carboxylase, biotin carboxylase, biotin carboxyl carrier protein: JT689_07550.
  (2R)-3-Sulfolactate <=> 3-Sulfopyruvate. (2R)-3-Sulfolactate + NAD+ <=> 3-Sulfopyruvate + NADH + H+ (R07136, EC 1.1.1.37). Catalysed by malate dehydrogenase: JT689_11005.
  L-Aspartate 4-semialdehyde <=> L-2,4-Diaminobutanoate. L-Glutamate + L-Aspartate 4-semialdehyde <=> 2-Oxoglutarate + L-2,4-Diaminobutanoate (R06977, EC 2.6.1.76). Catalysed by diaminobutyrate-2-oxoglutarate transaminase: JT689_00330.
  L-Serine <=> Pyruvate. L-Serine <=> Pyruvate + Ammonia (R00220, EC 4.3.1.19). Catalysed by threonine dehydratase: ilvA.
  3-Aminopropanal <=> beta-Alanine. 3-Aminopropanal + NAD+ + H2O <=> beta-Alanine + NADH + H+ (R00904, EC 1.2.1.3). Catalysed by aldehyde dehydrogenase (NAD+): JT689_04460, JT689_11610.
  D-Glucose 1-phosphate <=> dTDP-glucose. dTTP + D-Glucose 1-phosphate <=> Diphosphate + dTDP-glucose (R02328, EC 2.7.7.24). Catalysed by glucose-1-phosphate thymidylyltransferase: JT689_01695, JT689_02935, JT689_05560, JT689_05605; UDP-N-acetylglucosamine diphosphorylase / glucose-1-phosphate thymidylyltransferase / UDP-N-acetylgalactosamine diphosphorylase / glucosamine-1-phosphate N-acetyltransferase / galactosamine-1-phosphate N-acetyltransferase: JT689_01700.
  L-Glutamate + L-Cysteine <=> gamma-L-Glutamyl-L-cysteine. ATP + L-Glutamate + L-Cysteine <=> ADP + Orthophosphate + gamma-L-Glutamyl-L-cysteine (R00894, EC 6.3.2.2). Catalysed by glutamate---cysteine ligase / carboxylate-amine ligase: JT689_07015.
  1D-myo-Inositol 3-phosphate <=> myo-Inositol. 1D-myo-Inositol 3-phosphate + H2O <=> myo-Inositol + Orthophosphate (R01187, EC 3.1.3.25). Catalysed by myo-inositol-1(or 4)-monophosphatase: JT689_06930.
  N4-Acetylaminobutanal <=> 4-Acetamidobutanoate. N4-Acetylaminobutanal + NAD+ + H2O <=> 4-Acetamidobutanoate + NADH + H+ (R05050, EC 1.2.1.3). Catalysed by aldehyde dehydrogenase (NAD+): JT689_04460, JT689_11610.
  (S)-Malate <=> Pyruvate + CO2. (S)-Malate + NADP+ <=> Pyruvate + CO2 + NADPH + H+ (R00216, EC 1.1.1.40). Catalysed by malate dehydrogenase (oxaloacetate-decarboxylating)(NADP+): JT689_07900.
  3'-Phosphoadenylyl sulfate <=> Sulfite. Thioredoxin + 3'-Phosphoadenylyl sulfate <=> Thioredoxin disulfide + Sulfite + Adenosine 3',5'-bisphosphate (R02021, EC 1.8.4.8). Catalysed by phosphoadenosine phosphosulfate reductase: JT689_03200.
  UDP-alpha-D-galactose <=> UDP-glucose. UDP-glucose <=> UDP-alpha-D-galactose (R00291, EC 5.1.3.2). Catalysed by UDP-glucose 4-epimerase: JT689_04385.
  dTDP-4-dehydro-beta-L-rhamnose <=> dTDP-L-rhamnose. dTDP-L-rhamnose + NADP+ <=> dTDP-4-dehydro-beta-L-rhamnose + NADPH + H+ (R02777, EC 1.1.1.133). Catalysed by dTDP-4-dehydrorhamnose reductase: JT689_08055.
  2,5-Dioxopentanoate <=> 2-Oxoglutarate. 2,5-Dioxopentanoate + NADP+ + H2O <=> 2-Oxoglutarate + NADPH + H+ (R00264, EC 1.2.1.3). Catalysed by aldehyde dehydrogenase (NAD+): JT689_04460, JT689_11610.
  L-Proline <=> (S)-1-Pyrroline-5-carboxylate. L-Proline + Quinone <=> (S)-1-Pyrroline-5-carboxylate + Hydroquinone (R01253, EC 1.5.5.2). Catalysed by proline dehydrogenase: JT689_09870.
  GMP <=> Guanosine. GMP + H2O <=> Guanosine + Orthophosphate (R01227, EC 3.1.3.5). Catalysed by 5'/3'-nucleotidase: surE.
  4-Aminobutanoate <=> Succinate semialdehyde. 4-Aminobutanoate + 2-Oxoglutarate <=> Succinate semialdehyde + L-Glutamate (R01648, EC 2.6.1.19). Catalysed by 4-aminobutyrate aminotransferase: JT689_07520.
  alpha-D-Glucose 6-phosphate <=> D-Glucose 1-phosphate. D-Glucose 1-phosphate <=> alpha-D-Glucose 6-phosphate (R00959, EC 5.4.2.2). Catalysed by phosphomannomutase / phosphoglucomutase: glmM.
  Phosphatidylserine <=> Phosphatidylethanolamine. Phosphatidylserine <=> Phosphatidylethanolamine + CO2 (R02055, EC 4.1.1.65). Catalysed by phosphatidylserine decarboxylase: JT689_10450.
  Dihydrolipoylprotein <=> Enzyme N6-(dihydrolipoyl)lysine. Dihydrolipoylprotein + Lipoyl-carrier protein E2 <=> Glycine cleavage system H + Enzyme N6-(dihydrolipoyl)lysine (R12432, EC 2.3.1.204). Catalysed by lipoyl-[GcvH]:protein N-lipoyltransferase: JT689_11700.
  L-Arogenate <=> L-Phenylalanine. L-Arogenate <=> L-Phenylalanine + H2O + CO2 (R00691, EC 4.2.1.51). Catalysed by prephenate dehydratase: pheA.
  D-Glucose 1-phosphate <=> D-Glucose 6-phosphate (R08639, EC 5.4.2.2). Catalysed by phosphomannomutase / phosphoglucomutase: glmM.
  Hexadecanoic acid <=> Palmitoyl-CoA. ATP + Hexadecanoic acid + CoA <=> AMP + Palmitoyl-CoA + Diphosphate (R01280, EC 6.2.1.3). Catalysed by long-chain-fatty-acid---CoA ligase: JT689_06775, JT689_09655.
  Ubiquinone + NADH + H+ => Ubiquinol + NAD+. Ubiquinone + NADH + H+ + 4 H+ <=> Ubiquinol + NAD+ + 4 H+ (R11945, EC 7.1.1.2). Catalysed by NADH-quinone oxidoreductase subunit A: JT689_03925; NADH-quinone oxidoreductase subunit B: JT689_03930; NADH-quinone oxidoreductase subunit H: JT689_03940; NADH-quinone oxidoreductase subunit I: JT689_03945; NADH-quinone oxidoreductase subunit J: JT689_03950, JT689_03955; NADH-quinone oxidoreductase subunit K: nuoK (JT689_03960); NADH-quinone oxidoreductase subunit L: nuoL (JT689_03965); NADH-quinone oxidoreductase subunit M: JT689_03970; NADH-quinone oxidoreductase subunit N: JT689_03975; NADH-quinone oxidoreductase subunit C/D: JT689_03935.
  D-Ribose 5-phosphate <=> 5-Phospho-alpha-D-ribose 1-diphosphate. ATP + D-Ribose 5-phosphate <=> AMP + 5-Phospho-alpha-D-ribose 1-diphosphate (R01049, EC 2.7.6.1). Catalysed by ribose-phosphate pyrophosphokinase: JT689_10240.
  (Glc)3 (GlcNAc)2 (Man)9 (PP-Dol)1 + Protein asparagine <=> Dolichyl diphosphate + (Glc)3 (GlcNAc)2 (Man)9 (Asn)1. Protein asparagine + G00008 <=> Dolichyl diphosphate + G00009 (R05976, EC 2.4.99.18). Catalysed by dolichyl-diphosphooligosaccharide---protein glycosyltransferase: JT689_01685.
  D-Ribose 5-phosphate + D-Glyceraldehyde 3-phosphate + L-Glutamine <=> Pyridoxal phosphate. D-Ribose 5-phosphate + D-Glyceraldehyde 3-phosphate + L-Glutamine <=> Pyridoxal phosphate + L-Glutamate + 3 H2O + Orthophosphate (R10089, EC 4.3.3.6). Catalysed by pyridoxal 5'-phosphate synthase pdxS subunit: pdxS (JT689_08565); pyridoxal 5'-phosphate synthase pdxT subunit: pdxT (JT689_11940).
  2-Oxoadipate <=> Glutaryl-CoA. 2-Oxoadipate + CoA + NAD+ <=> Glutaryl-CoA + CO2 + NADH + H+ (R01933, EC 1.2.1.-). Catalysed by dihydrolipoyl dehydrogenase: lpdA.
  Cadaverine <=> N-Hydroxycadaverine. Cadaverine + FADH2 + Oxygen <=> N-Hydroxycadaverine + FAD + H2O (R13598, EC 1.14.13.-). Catalysed by putrescine/cadaverine/1,3-diaminopropane N-hydroxylase: JT689_00350.
  3-Oxostearoyl-[acp] <=> (3R)-3-Hydroxyoctadecanoyl-[acyl-carrier protein]. 3-Oxostearoyl-[acp] + NADPH + H+ <=> (3R)-3-Hydroxyoctadecanoyl-[acyl-carrier protein] + NADP+ (R07763, EC 1.1.1.100). Catalysed by 3-oxoacyl-[acyl-carrier protein] reductase: JT689_10050.
  Octanoic acid <=> [Lipoyl-carrier protein E2]-N6-octanoyl-L-lysine. ATP + Octanoic acid + Lipoyl-carrier protein E2 <=> [Lipoyl-carrier protein E2]-N6-octanoyl-L-lysine + AMP + Diphosphate (R12429, EC 6.3.1.20). Catalysed by lipoate---protein ligase: JT689_00480, JT689_02190.
  Acetoacetyl-CoA <=> (S)-3-Hydroxybutanoyl-CoA. (S)-3-Hydroxybutanoyl-CoA + NADP+ <=> Acetoacetyl-CoA + NADPH + H+ (R01976, EC 1.1.1.157). Catalysed by 3-hydroxybutyryl-CoA dehydrogenase: JT689_04110.
  3-Oxopropanoate <=> beta-Alanine. beta-Alanine + 2-Oxoglutarate <=> 3-Oxopropanoate + L-Glutamate (R00908, EC 2.6.1.19). Catalysed by 4-aminobutyrate aminotransferase: JT689_07520.
  Propanoyl-CoA <=> 2-Methylacetoacetyl-CoA. Propanoyl-CoA + Acetyl-CoA <=> CoA + 2-Methylacetoacetyl-CoA (R00927, EC 2.3.1.16). Catalysed by acetyl-CoA acyltransferase: JT689_09635.
  L-Glutamate <=> L-Glutamine. L-Glutamine + H2O <=> L-Glutamate + Ammonia (R00256, EC 3.5.1.2, 6.3.5.5). Catalysed by carbamoyl-phosphate synthase large subunit: carB; carbamoyl-phosphate synthase small subunit: carA; phosphoribosylformylglycinamidine synthase subunit PurQ / glutaminase: purQ.
  2-Oxoglutarate <=> L-Glutamate. L-Glutamate + NAD+ + H2O <=> 2-Oxoglutarate + Ammonia + NADH + H+ (R00243, EC 1.4.1.3). Catalysed by glutamate dehydrogenase (NAD(P)+): JT689_02105, JT689_03895, JT689_06230.
  (4R)-4-Hydroxy-2-oxoglutarate <=> L-erythro-4-Hydroxyglutamate. L-erythro-4-Hydroxyglutamate + 2-Oxoglutarate <=> (4R)-4-Hydroxy-2-oxoglutarate + L-Glutamate (R05052, EC 2.6.1.1). Catalysed by aspartate aminotransferase: JT689_03375, JT689_03900.
  Glycine <=> L-Threonine. L-Threonine <=> Glycine + Acetaldehyde (R00751, EC 4.1.2.48). Catalysed by threonine aldolase: JT689_11325.
  Ammonia <=> Carbamoyl phosphate. ATP + Ammonia + HCO3- <=> ADP + Carbamoyl phosphate + H2O (R00150, EC 2.7.2.2). Catalysed by carbamate kinase: arcC (JT689_00670).
  Acetate <=> Acetyl-CoA. ATP + Acetate + CoA <=> ADP + Acetyl-CoA + Orthophosphate (R00229, EC 6.2.1.13). Catalysed by acetate---CoA ligase (ADP-forming): JT689_05110.
  Acetate <=> Acetyl adenylate. ATP + Acetate <=> Diphosphate + Acetyl adenylate (R00316, EC 6.2.1.1). Catalysed by acetyl-CoA synthetase: JT689_03305, acs.
  Acetyl adenylate <=> Acetyl-CoA. Acetyl adenylate + CoA <=> AMP + Acetyl-CoA (R00236, EC 6.2.1.1). Catalysed by acetyl-CoA synthetase: JT689_03305, acs.
  Acetaldehyde <=> Acetate. Acetaldehyde + NAD+ + H2O <=> Acetate + NADH + H+ (R00710, EC 1.2.1.3). Catalysed by aldehyde dehydrogenase (NAD+): JT689_04460, JT689_11610.
  alpha-D-Ribose 1,2-cyclic phosphate 5-phosphate <=> D-Ribose 1,5-bisphosphate. alpha-D-Ribose 1,2-cyclic phosphate 5-phosphate + H2O <=> D-Ribose 1,5-bisphosphate (R10205, EC 3.1.4.55). Catalysed by phosphoribosyl 1,2-cyclic phosphate phosphodiesterase: JT689_09620.
  (S)-Lactate <=> Lactoyl-CoA. Lactoyl-CoA + Propanoate <=> (S)-Lactate + Propanoyl-CoA (R01449, EC 2.8.3.1). Catalysed by propionate CoA-transferase: JT689_00605.
  Pyruvate <=> L-Cysteine. L-Cysteine + H2O <=> Hydrogen sulfide + Pyruvate + Ammonia (R00782, EC 4.4.1.1). Catalysed by cystathionine gamma-lyase: JT689_04550, JT689_06095.
  L-Cystine <=> Thiocysteine. L-Cystine + H2O <=> Pyruvate + Ammonia + Thiocysteine (R02408, EC 4.4.1.1). Catalysed by cystathionine gamma-lyase: JT689_04550, JT689_06095.
  L-Cysteate <=> 3-Sulfopyruvate. L-Cysteate + 2-Oxoglutarate <=> 3-Sulfopyruvate + L-Glutamate (R02433, EC 2.6.1.1). Catalysed by aspartate aminotransferase: JT689_03375, JT689_03900.
  Pyruvate <=> Mercaptopyruvate. Mercaptopyruvate + Thioredoxin <=> Hydrogen sulfide + Pyruvate + Thioredoxin disulfide (R03105, EC 2.8.1.2). Catalysed by thiosulfate/3-mercaptopyruvate sulfurtransferase: JT689_11115, JT689_11120.
  3-Sulfinylpyruvate <=> 3-Sulfino-L-alanine. 3-Sulfino-L-alanine + 2-Oxoglutarate <=> 3-Sulfinylpyruvate + L-Glutamate (R02619, EC 2.6.1.1). Catalysed by aspartate aminotransferase: JT689_03375, JT689_03900.
  Mercaptopyruvate <=> L-Cysteine. L-Cysteine + 2-Oxoglutarate <=> Mercaptopyruvate + Glutamate (R00896, EC 2.6.1.1). Catalysed by aspartate aminotransferase: JT689_03375, JT689_03900.
  Phosphoenolpyruvate <=> Pyruvate. Nucleoside triphosphate + Pyruvate <=> NDP + Phosphoenolpyruvate (R02320, EC 2.7.1.40). Catalysed by pyruvate kinase: pyk.
  Phosphoenolpyruvate <=> Enolpyruvoyl-2-diphospho-5'-guanosine. Phosphoenolpyruvate + GTP <=> Enolpyruvoyl-2-diphospho-5'-guanosine + Diphosphate (R12646, EC 2.7.7.105). Catalysed by 2-phospho-L-lactate/phosphoenolpyruvate guanylyltransferase: cofC.
  Enolpyruvoyl-2-diphospho-5'-guanosine <=> Dehydro coenzyme F420-0. Enolpyruvoyl-2-diphospho-5'-guanosine + 7,8-Didemethyl-8-hydroxy-5-deazariboflavin <=> GMP + Dehydro coenzyme F420-0 (R12648, EC 2.7.8.28). Catalysed by LPPG:FO 2-phospho-L-lactate transferase: JT689_07140.
  Oxaloacetate <=> L-Aspartate. L-Aspartate + H2O + Oxygen <=> Oxaloacetate + Ammonia + Hydrogen peroxide (R00357, EC 1.4.3.16). Catalysed by L-aspartate oxidase: JT689_08915.
  L-Threonine O-3-phosphate <=> D-1-Aminopropan-2-ol O-phosphate. L-Threonine O-3-phosphate <=> D-1-Aminopropan-2-ol O-phosphate + CO2 (R06530, EC 4.1.1.81). Catalysed by threonine-phosphate decarboxylase: JT689_07765.
  2-Oxoglutarate <=> Succinyl-CoA. 2-Oxoglutarate + CoA + NAD+ <=> Succinyl-CoA + CO2 + NADH + H+ (R08549, EC 1.2.1.105). Catalysed by dihydrolipoyl dehydrogenase: lpdA.
  D-Glutamate <=> D-Glutamine. D-Glutamine + H2O <=> D-Glutamate + Ammonia (R01579, EC 3.5.1.2). Catalysed by phosphoribosylformylglycinamidine synthase subunit PurQ / glutaminase: purQ.
  (3S)-Citramalyl-CoA <=> Itaconyl-CoA. (3S)-Citramalyl-CoA <=> Itaconyl-CoA + H2O (R02491, EC 4.2.1.56). Catalysed by itaconyl-CoA hydratase: JT689_10595.
  trans,trans-Farnesyl diphosphate <=> Squalene. 2 trans,trans-Farnesyl diphosphate + NADPH + H+ <=> Squalene + 2 Diphosphate + NADP+ (R06223, EC 2.5.1.21). Catalysed by farnesyl-diphosphate farnesyltransferase: JT689_04105.
  5'-Methylthioadenosine <=> 5'-S-Methyl-5'-thioinosine. 5'-Methylthioadenosine + H2O <=> 5'-S-Methyl-5'-thioinosine + Ammonia (R09660, EC 3.5.4.31). Catalysed by 5-methylthioadenosine/S-adenosylhomocysteine deaminase: JT689_06235, JT689_10425.
  (S)-Methylmalonate semialdehyde <=> Methylmalonate. (S)-Methylmalonate semialdehyde + NAD+ + H2O <=> Methylmalonate + NADH + H+ (R03869, EC 1.2.1.3). Catalysed by aldehyde dehydrogenase (NAD+): JT689_04460, JT689_11610.
  L-Phenylalanine <=> 2-Phenylacetamide. L-Phenylalanine + Oxygen <=> 2-Phenylacetamide + CO2 (R00698, EC 1.11.1.21). Catalysed by catalase-peroxidase: katG (JT689_00575).
  4-Coumaryl alcohol <=> p-Hydroxyphenyl lignin (R04007, EC 1.11.1.21). Catalysed by catalase-peroxidase: katG.
  Coniferyl alcohol <=> Guaiacyl lignin (R02596, EC 1.11.1.21). Catalysed by catalase-peroxidase: katG.
  Sinapyl alcohol <=> Syringyl lignin (R03919, EC 1.11.1.21). Catalysed by catalase-peroxidase: katG.
  Itaconate <=> Itaconyl-CoA. ATP + Itaconate + CoA <=> ADP + Orthophosphate + Itaconyl-CoA (R02404, EC 6.2.1.5). Catalysed by succinyl-CoA synthetase alpha subunit: sucD; succinyl-CoA synthetase beta subunit: sucC.
  6-Deoxy-5-ketofructose 1-phosphate <=> 2-Amino-3,7-dideoxy-D-threo-hept-6-ulosonic acid. L-Aspartate 4-semialdehyde + 6-Deoxy-5-ketofructose 1-phosphate <=> 2-Amino-3,7-dideoxy-D-threo-hept-6-ulosonic acid + Hydroxypyruvaldehyde phosphate (R08568, EC 2.2.1.10). Catalysed by fructose-bisphosphate aldolase / 2-amino-3,7-dideoxy-D-threo-hept-6-ulosonate synthase: JT689_02635.
  2-Amino-3,7-dideoxy-D-threo-hept-6-ulosonic acid <=> 3-Dehydroquinate. 2-Amino-3,7-dideoxy-D-threo-hept-6-ulosonic acid + H2O + NAD+ <=> 3-Dehydroquinate + Ammonia + NADH + H+ (R08569, EC 1.4.1.24). Catalysed by 3-dehydroquinate synthase II: JT689_02645.
  GDP <=> GTP. GTP + Pyruvate <=> GDP + Phosphoenolpyruvate (R00430, EC 2.7.1.40). Catalysed by pyruvate kinase: pyk.
  GTP <=> 3',5'-Cyclic GMP. GTP <=> 3',5'-Cyclic GMP + Diphosphate (R00434, EC 4.6.1.1). Catalysed by adenylate cyclase, class 2: cyaB (JT689_06610).
  Xanthosine 5'-phosphate <=> Xanthosine. Xanthosine 5'-phosphate + H2O <=> Xanthosine + Orthophosphate (R02719, EC 3.1.3.5). Catalysed by 5'/3'-nucleotidase: surE.
  dGTP <=> dGMP. dGTP + H2O <=> dGMP + Diphosphate (R01855, EC 3.6.1.-). Catalysed by XTP/dITP diphosphohydrolase: rdgB (JT689_09565).
  Deoxyguanosine <=> dGMP. dGMP + H2O <=> Deoxyguanosine + Orthophosphate (R01968, EC 3.1.3.5). Catalysed by 5'/3'-nucleotidase: surE.
  GTP <=> 2-Amino-5-formylamino-6-(5-phospho-D-ribosylamino)pyrimidin-4(3H)-one. GTP + 3 H2O <=> 2-Amino-5-formylamino-6-(5-phospho-D-ribosylamino)pyrimidin-4(3H)-one + 2 Orthophosphate (R07306, EC 3.5.4.29). Catalysed by GTP cyclohydrolase IIa: JT689_05390, JT689_05430.
  GTP <=> 7,8-Dihydroneopterin 2',3'-cyclic phosphate. GTP + H2O <=> 7,8-Dihydroneopterin 2',3'-cyclic phosphate + Formate + Diphosphate (R10348, EC 3.5.4.39). Catalysed by GTP cyclohydrolase IV: JT689_08985.
  Tetrahydrofolate <=> 10-Formyltetrahydrofolate. 10-Formyltetrahydrofolate + H2O <=> Formate + Tetrahydrofolate (R00944, EC 3.5.1.10). Catalysed by formyltetrahydrofolate deformylase: JT689_09175.
  Folinic acid <=> 5,10-Methenyltetrahydrofolate. ATP + Folinic acid + H+ <=> ADP + Orthophosphate + 5,10-Methenyltetrahydrofolate (R02301, EC 6.3.3.2). Catalysed by 5-formyltetrahydrofolate cyclo-ligase: JT689_08685.
  Tetrahydrofolate <=> 5,10-Methenyltetrahydrofolate. 5'-Phosphoribosylglycinamide + 5,10-Methenyltetrahydrofolate + H2O <=> 5'-Phosphoribosyl-N-formylglycinamide + Tetrahydrofolate (R04326, EC 2.1.2.2). Catalysed by phosphoribosylglycinamide/phosphoribosylaminoimidazolecarboxamide formyltransferase: JT689_03025.
  L-Methionine <=> Methanethiol. O-Acetyl-L-homoserine + Methanethiol <=> L-Methionine + Acetate (R00651, EC 2.5.1.49). Catalysed by O-acetylhomoserine (thiol)-lyase: JT689_11230.
  Thiosulfate <=> Sulfite. Thiosulfate + Cyanide ion <=> Sulfite + Thiocyanate (R01931, EC 2.8.1.1). Catalysed by thiosulfate/3-mercaptopyruvate sulfurtransferase: JT689_11115, JT689_11120.

This pathway is Metabolic pathways - Halobacterium sp. GSL-19.
KEGG pathway hags01100
